AGORA2 Escherichia coli MS 200 1: Vitamin B6 metabolism
Organism: Escherichia coli MS 200 1
15 reactions and 23 genes.

1. Erythrose 4-phosphate dehydrogenase (E4PD), EC 1.2.1.72
   D-Erythrose 4-phosphate + H2O + NAD+ ⇌ 4-Phospho-D-erythronate + 2 H+ + NADH  (cytosol)
   Genes: 749550.3.203.peg
   MetaNetX MNXR1822

2. Erythronate 4-phosphate (4per) dehydrogenase (PERD), EC 1.1.1.290
   4-Phospho-D-erythronate + NAD+ ⇌ H+ + NADH + 2-Oxo-3-hydroxy-4-phosphobutanoate  (cytosol)
   Genes: 749550.3.2863_3.peg or 749550.3.4305_4.peg or 749550.3.4388_4.peg
   MetaNetX MNXR4160

3. O-Phospho-4-hydroxy-L-threonine:2-oxoglutarate aminotransferase (OHPBAT), EC 2.6.1.52
   L-glutamate + 2-Oxo-3-hydroxy-4-phosphobutanoate ⇌ 2-Oxoglutarate + O-Phospho-4-hydroxy-L-threonine  (cytosol)
   Genes: 749550.3.2119.peg
   MetaNetX MNXR32039

4. 4-Hydroxy-L-threonine synthase (4HTHRS), EC 4.2.3.1
   H2O + O-Phospho-4-hydroxy-L-threonine → 4-Hydroxy-L-threonine + phosphate  (cytosol)
   Genes: HMPREF9553_RS12145 or WP_000781063.1
   MetaNetX MNXR239

5. NAD-dependent threonine 4-phosphate dehydrogenase (PHTHRDH), EC 1.1.1.262
   NAD+ + O-Phospho-4-hydroxy-L-threonine ⇌ 2-Amino-3-oxo-4-phosphonooxybutyrate + H+ + NADH  (cytosol)
   Genes: 749550.3.2567_6.peg or 749550.3.4771_7.peg
   MetaNetX MNXR85368

6. 4-hydroxythreonine-4-phosphate dehydrogenase (AMOPBHL), EC 1.1.1.262
   2-Amino-3-oxo-4-phosphonooxybutyrate + H+ → 3-Amino-2-oxopropyl phosphate + CO2  (cytosol)
   Genes: HMPREF9553_RS11905 or WP_001059578.1 or HMPREF9553_RS02190
   MetaNetX MNXR85587

7. pyridoxine 5-phosphate synthase (PDX5PSYN), EC 2.6.99.2
   3-Amino-2-oxopropyl phosphate + 1-deoxy-D-xylulose 5-phosphate → 2 H2O + H+ + Pyridoxine 5-phosphate + phosphate  (cytosol)
   Genes: 749550.3.400.peg
   MetaNetX MNXR8716

8. Pyridoxine 5-Phosphate Oxidase (PDX5PO), EC 1.4.3.5
   O2 + Pyridoxine 5-phosphate → Hydrogen peroxide + Pyridoxal 5-phosphate  (cytosol)
   Genes: 749550.3.3239.peg
   MetaNetX MNXR4138

9. Pyridoxal 5-Phosphate Phosphatase (PYDXPP), EC 3.1.3.74
   H2O + Pyridoxal 5-phosphate → phosphate + Pyridoxal  (cytosol)
   Genes: 749550.3.3808_16.peg
   Rhea 20536; KEGG R00173; MetaNetX MNXR103368

10. Pyridoxal Kinase (PYDXK), EC 2.7.1.35
   ATP + Pyridoxal → ADP + H+ + Pyridoxal 5-phosphate  (cytosol)
   Genes: 749550.3.3241_11.peg or 749550.3.5093_11.peg
   Rhea 10227; KEGG R00174; MetaNetX MNXR103361

11. pyridoxine 5-phosphate oxidase (anaerboic (PDX5PO2), EC 1.4.3.5
   NAD+ + Pyridoxine 5-phosphate → H+ + NADH + Pyridoxal 5-phosphate  (cytosol)

12. 4-(phosphonooxy)threonine:NAD oxidoreductase (POTOR)
   NAD+ + O-Phospho-4-hydroxy-L-threonine ⇌ 3-Amino-2-oxopropyl phosphate + CO2 + NADH  (cytosol)
   Genes: HMPREF9553_RS11905 or WP_001059578.1 or HMPREF9553_RS02190

13. Pyridoxamine Kinase (PYDAMK), EC 2.7.1.35
   ATP + Pyridoxamine → ADP + H+ + Pyridoxamine 5-phosphate  (cytosol)
   Genes: (HMPREF9553_RS00540 or HMPREF9553_RS08695 or WP_001296097.1) or (HMPREF9553_RS12150 or WP_000241654.1)
   Rhea 25107; KEGG R02493; MetaNetX MNXR103357

14. Pyridoxamine 5-Phosphate Oxidase (PYAM5POr), EC 1.4.3.5
   H2O + O2 + Pyridoxamine 5-phosphate → Hydrogen peroxide + Ammonium + Pyridoxal 5-phosphate  (cytosol)
   Genes: HMPREF9553_RS08705
   MetaNetX MNXR84084

15. Pyridoxine Kinase (PYDXNK), EC 2.7.1.35
   ATP + Pyridoxine → ADP + H+ + Pyridoxine 5-phosphate  (cytosol)
   Genes: (HMPREF9553_RS00540 or WP_001296097.1 or HMPREF9553_RS08695) or (HMPREF9553_RS12150 or WP_000241654.1)
   Rhea 25111; KEGG R01909; MetaNetX MNXR103362